Pathway: Metabolic pathways - Mesorhizobium sp. AR10 (part 6 of 6)
KEGG pathway mesu01100
Organism: Mesorhizobium sp. AR10 (Prokaryotes > Bacteria > Alphaproteobacteria > Mesorhizobium)
The steps and any description are KEGG's general ones. This genome's genes are matched to them by orthology.
Only part of this genome's gene assignments is listed here.

[Further reactions]
Tetrahydrobiopterin <=> 4a-Hydroxytetrahydrobiopterin. L-Phenylalanine + Tetrahydrobiopterin + Oxygen <=> L-Tyrosine + 4a-Hydroxytetrahydrobiopterin (R07211, EC 1.14.16.1). Catalysed by phenylalanine-4-hydroxylase: phhA.
4a-Hydroxytetrahydrobiopterin <=> Dihydrobiopterin. 4a-Hydroxytetrahydrobiopterin <=> Dihydrobiopterin + H2O (R04734, EC 4.2.1.96). Catalysed by 4a-hydroxytetrahydrobiopterin dehydratase: LHFGNBLO_001110.
Tyramine <=> 4-Hydroxyphenylacetaldehyde. Tyramine + H2O + Oxygen <=> 4-Hydroxyphenylacetaldehyde + Ammonia + Hydrogen peroxide (R02382, EC 1.4.3.4). Catalysed by monoamine oxidase: LHFGNBLO_001630.
Reduced FMN <=> FMN. Reduced FMN + NADP+ <=> FMN + NADPH + H+ (R05706, EC 1.5.1.38). Catalysed by FMN reductase: msuE.
Reduced FMN <=> Dimethylbenzimidazole. Reduced FMN + Oxygen <=> Dimethylbenzimidazole + D-Erythrose 4-phosphate + H2O (R09083, EC 1.13.11.79). Catalysed by 5,6-dimethylbenzimidazole synthase: bluB (LHFGNBLO_005069).
Formaldehyde <=> S-(Hydroxymethyl)glutathione. Glutathione + Formaldehyde <=> S-(Hydroxymethyl)glutathione (R06982, EC 4.4.1.22). Catalysed by S-(hydroxymethyl)glutathione synthase: gfa (LHFGNBLO_003654).
S-(Hydroxymethyl)glutathione <=> S-Formylglutathione. S-(Hydroxymethyl)glutathione + NAD+ <=> S-Formylglutathione + NADH + H+ (R06983, EC 1.1.1.284). Catalysed by S-(hydroxymethyl)glutathione dehydrogenase / alcohol dehydrogenase: LHFGNBLO_003655.
Methylamine <=> N-Methyl-L-glutamate. Methylamine + L-Glutamate <=> Ammonia + N-Methyl-L-glutamate (R01586, EC 2.1.1.21). Catalysed by methylamine---glutamate N-methyltransferase subunit C: LHFGNBLO_005550.
Molybdoenzyme molybdenum cofactor <=> Guanylyl molybdenum cofactor. Molybdoenzyme molybdenum cofactor + GTP <=> Guanylyl molybdenum cofactor + Diphosphate (R11581, EC 2.7.7.77). Catalysed by molybdenum cofactor guanylyltransferase: mobA (LHFGNBLO_003997).
Dopamine <=> 3,4-Dihydroxyphenylacetaldehyde. Dopamine + H2O + Oxygen <=> 3,4-Dihydroxyphenylacetaldehyde + Ammonia + Hydrogen peroxide (R04300, EC 1.4.3.4). Catalysed by monoamine oxidase: LHFGNBLO_001630.
3-Methoxytyramine <=> 3-Methoxy-4-hydroxyphenylacetaldehyde. 3-Methoxytyramine + H2O + Oxygen <=> 3-Methoxy-4-hydroxyphenylacetaldehyde + Hydrogen peroxide + Ammonia (R04890, EC 1.4.3.4). Catalysed by monoamine oxidase: LHFGNBLO_001630.
Propanoate <=> Propanoyl-CoA. ATP + Propanoate + CoA <=> ADP + Orthophosphate + Propanoyl-CoA (R00920, EC 6.2.1.13). Catalysed by acetate---CoA ligase (ADP-forming): LHFGNBLO_006620.
Propanoate <=> Propanoyl-CoA. ATP + Propanoate + CoA <=> AMP + Diphosphate + Propanoyl-CoA (R00925, EC 6.2.1.1). Catalysed by acetyl-CoA synthetase: acs.
Propanoate <=> Propanoyl-CoA. Acetyl-CoA + Propanoate <=> Acetate + Propanoyl-CoA (R00928, EC 2.8.3.1). Catalysed by propionate CoA-transferase: LHFGNBLO_002135.
myo-Inositol 4-phosphate <=> myo-Inositol. myo-Inositol 4-phosphate + H2O <=> myo-Inositol + Orthophosphate (R01186, EC 3.1.3.25). Catalysed by myo-inositol-1(or 4)-monophosphatase: LHFGNBLO_001449.
Glycerone <=> Glycerone phosphate. Phosphoenolpyruvate + Glycerone <=> Pyruvate + Glycerone phosphate (R01012, EC 2.7.1.121). Catalysed by phosphoenolpyruvate---glycerone phosphotransferase subunit DhaK: dhaK (LHFGNBLO_000471), dhaK (LHFGNBLO_002975); phosphoenolpyruvate---glycerone phosphotransferase subunit DhaL: dhaL (LHFGNBLO_000466), dhaL (LHFGNBLO_002974).
4-Aminobutyraldehyde <=> 4-Aminobutanoate. 4-Aminobutyraldehyde + NADP+ + H2O <=> 4-Aminobutanoate + NADPH + H+ (R01986, EC 1.2.1.3). Catalysed by aldehyde dehydrogenase (NAD+): LHFGNBLO_000650.
4-Aminobutyraldehyde <=> 4-Aminobutanoate. 4-Aminobutyraldehyde + NAD+ + H2O <=> 4-Aminobutanoate + NADH + H+ (R02549, EC 1.2.1.3). Catalysed by aldehyde dehydrogenase (NAD+): LHFGNBLO_000650.
L-Noradrenaline <=> 3,4-Dihydroxymandelaldehyde. L-Noradrenaline + H2O + Oxygen <=> 3,4-Dihydroxymandelaldehyde + Ammonia + Hydrogen peroxide (R02532, EC 1.4.3.4). Catalysed by monoamine oxidase: LHFGNBLO_001630.
3,4-Dihydroxymandelaldehyde <=> L-Adrenaline. L-Adrenaline + H2O + Oxygen <=> 3,4-Dihydroxymandelaldehyde + Methylamine + Hydrogen peroxide (R02919, EC 1.4.3.4). Catalysed by monoamine oxidase: LHFGNBLO_001630.
L-Metanephrine <=> 3-Methoxy-4-hydroxyphenylglycolaldehyde. L-Metanephrine + H2O + Oxygen <=> 3-Methoxy-4-hydroxyphenylglycolaldehyde + Hydrogen peroxide + Methylamine (R04894, EC 1.4.3.4). Catalysed by monoamine oxidase: LHFGNBLO_001630.
3,4-Dihydroxymandelaldehyde <=> 3,4-Dihydroxyphenylethyleneglycol. 3,4-Dihydroxyphenylethyleneglycol + NAD+ <=> 3,4-Dihydroxymandelaldehyde + NADH + H+ (R04880, EC 1.1.1.1). Catalysed by alcohol dehydrogenase: LHFGNBLO_003444; S-(hydroxymethyl)glutathione dehydrogenase / alcohol dehydrogenase: LHFGNBLO_003655; alcohol dehydrogenase, propanol-preferring: adhP.
L-Normetanephrine <=> 3-Methoxy-4-hydroxyphenylglycolaldehyde. L-Normetanephrine + H2O + Oxygen <=> 3-Methoxy-4-hydroxyphenylglycolaldehyde + Ammonia + Hydrogen peroxide (R04893, EC 1.4.3.4). Catalysed by monoamine oxidase: LHFGNBLO_001630.
N-Methylhydantoin <=> N-Carbamoylsarcosine. ATP + N-Methylhydantoin + 2 H2O <=> ADP + Orthophosphate + N-Carbamoylsarcosine (R03187, EC 3.5.2.14). Catalysed by N-methylhydantoinase B: LHFGNBLO_002749.
L-Glutamate 5-semialdehyde <=> L-Glutamate. L-Glutamate 5-semialdehyde + NAD+ + H2O <=> L-Glutamate + NADH + H+ (R00245, EC 1.2.1.88). Catalysed by RHH-type transcriptional regulator, proline utilization regulon repressor / proline dehydrogenase / delta 1-pyrroline-5-carboxylate dehydrogenase: putA.
3'-Phosphoadenylyl sulfate <=> Adenylyl sulfate. 3'-Phosphoadenylyl sulfate + H2O <=> Adenylyl sulfate + Orthophosphate (R00508, EC 3.1.3.7). Catalysed by 3'(2'), 5'-bisphosphate nucleotidase: cysQ (LHFGNBLO_005344).
D-Galactose <=> D-Galactono-1,4-lactone. D-Galactose + NAD+ <=> D-Galactono-1,4-lactone + NADH + H+ (R01094, EC 1.1.1.48). Catalysed by D-galactose 1-dehydrogenase: LHFGNBLO_003831.
D-Galactose <=> D-Galactono-1,4-lactone. D-Galactose + NADP+ <=> D-Galactono-1,4-lactone + NADPH + H+ (R01097, EC 1.1.1.48). Catalysed by D-galactose 1-dehydrogenase: LHFGNBLO_003831.
Raffinose <=> Sucrose. Raffinose + H2O <=> D-Galactose + Sucrose (R01103, EC 3.2.1.22). Catalysed by alpha-galactosidase: LHFGNBLO_002957.
Melibiose <=> D-Glucose. Melibiose + H2O <=> D-Galactose + D-Glucose (R01101, EC 3.2.1.22). Catalysed by alpha-galactosidase: LHFGNBLO_002957.
D-Gal alpha 1->6D-Gal alpha 1->6D-Glucose <=> D-Galactose. D-Gal alpha 1->6D-Gal alpha 1->6D-Glucose + H2O <=> D-Galactose + Melibiose (R05549, EC 3.2.1.22). Catalysed by alpha-galactosidase: LHFGNBLO_002957.
Raffinose <=> Stachyose. Stachyose + H2O <=> Raffinose + D-Galactose (R03634, EC 3.2.1.22). Catalysed by alpha-galactosidase: LHFGNBLO_002957.
sn-Glycerol 3-phosphate <=> Glycerol. ATP + Glycerol <=> ADP + sn-Glycerol 3-phosphate (R00847, EC 2.7.1.30). Catalysed by glycerol kinase: glpK (LHFGNBLO_004100).
sn-Glycerol 3-phosphate <=> 1-Acyl-sn-glycerol 3-phosphate. Acyl phosphate + sn-Glycerol 3-phosphate <=> 1-Acyl-sn-glycerol 3-phosphate + Orthophosphate (R12241, EC 2.3.1.275). Catalysed by acyl phosphate:glycerol-3-phosphate acyltransferase: plsY (LHFGNBLO_004087).
N-Acetyl-D-glucosamine 6-phosphate <=> D-Glucosamine 6-phosphate. N-Acetyl-D-glucosamine 6-phosphate + H2O <=> D-Glucosamine 6-phosphate + Acetate (R02059, EC 3.5.1.25). Catalysed by N-acetylglucosamine-6-phosphate deacetylase: nagA (LHFGNBLO_000638).
1-Aminocyclopropane-1-carboxylate <=> 2-Oxobutanoate. 1-Aminocyclopropane-1-carboxylate + H2O <=> 2-Oxobutanoate + Ammonia (R00997, EC 3.5.99.7). Catalysed by 1-aminocyclopropane-1-carboxylate deaminase: LHFGNBLO_006561.
Lactosylceramide <=> Globotriaosylceramide. H2O + Globotriaosylceramide <=> D-Galactose + Lactosylceramide (R05961, EC 3.2.1.22). Catalysed by alpha-galactosidase: LHFGNBLO_002957.
CDP-diacylglycerol <=> Phosphatidylglycerophosphate. CDP-diacylglycerol + sn-Glycerol 3-phosphate <=> CMP + Phosphatidylglycerophosphate (R01801, EC 2.7.8.5). Catalysed by CDP-diacylglycerol---glycerol-3-phosphate 3-phosphatidyltransferase: pgsA (LHFGNBLO_005079).
D-Glucose 6-phosphate <=> D-Glucose. ATP + D-Glucose <=> ADP + D-Glucose 6-phosphate (R00299, EC 2.7.1.2). Catalysed by glucokinase: LHFGNBLO_005667.
D-Glucose 6-phosphate <=> D-Fructose 6-phosphate (R00771, EC 5.3.1.9). Catalysed by glucose-6-phosphate isomerase: pgi.
Cys-Gly <=> Glycine + L-Cysteine. Cys-Gly + H2O <=> L-Cysteine + Glycine (R00899, EC 3.4.11.1, 3.4.11.2). Catalysed by leucyl aminopeptidase: LHFGNBLO_005112; aminopeptidase N: pepN (LHFGNBLO_005256).
R-S-Cysteinylglycine <=> S-Substituted L-cysteine. R-S-Cysteinylglycine + H2O <=> S-Substituted L-cysteine + Glycine (R04951, EC 3.4.11.1, 3.4.11.2). Catalysed by leucyl aminopeptidase: LHFGNBLO_005112; aminopeptidase N: pepN.
Glutathione disulfide <=> Glutathione. 2 Glutathione + NADP+ <=> Glutathione disulfide + NADPH + H+ (R00115, EC 1.8.1.7). Catalysed by glutathione reductase (NADPH): gor (LHFGNBLO_003974).
L-Fucono-1,5-lactone <=> L-Fuconate. L-Fucono-1,5-lactone + H2O <=> L-Fuconate (R10689, EC 3.1.1.120). Catalysed by L-fucono-1,5-lactonase: LHFGNBLO_000082.
(R)-2,3-Dihydroxypropane-1-sulfonate <=> (2R)-3-Sulfolactate. (R)-2,3-Dihydroxypropane-1-sulfonate + 2 NAD+ + H2O <=> (2R)-3-Sulfolactate + 2 NADH + 2 H+ (R09545, EC 1.1.1.308). Catalysed by sulfopropanediol 3-dehydrogenase: hisD (LHFGNBLO_006178).
4-Hydroxy-2-oxoglutarate <=> Glyoxylate. 4-Hydroxy-2-oxoglutarate <=> Pyruvate + Glyoxylate (R00470, EC 4.1.3.42). Catalysed by 2-dehydro-3-deoxyphosphogluconate aldolase / (4S)-4-hydroxy-2-oxoglutarate aldolase: LHFGNBLO_002252.
ITP <=> IMP. ITP + H2O <=> IMP + Diphosphate (R00720, EC 3.6.1.66). Catalysed by XTP/dITP diphosphohydrolase: rdgB; nucleoside triphosphate diphosphatase: mazG.
ITP <=> IDP. ATP + IDP <=> ADP + ITP (R00722, EC 2.7.4.6). Catalysed by nucleoside-diphosphate kinase: ndk.
Ethanol <=> Acetaldehyde. Ethanol + NAD+ <=> Acetaldehyde + NADH + H+ (R00754, EC 1.1.1.1). Catalysed by alcohol dehydrogenase: LHFGNBLO_003444; S-(hydroxymethyl)glutathione dehydrogenase / alcohol dehydrogenase: LHFGNBLO_003655; alcohol dehydrogenase, propanol-preferring: adhP.
D-Ribose <=> D-Ribose 5-phosphate. ATP + D-Ribose <=> ADP + D-Ribose 5-phosphate (R01051, EC 2.7.1.15). Catalysed by ribokinase: LHFGNBLO_004861.
Acyl-[acyl-carrier protein] <=> trans-2,3-Dehydroacyl-[acyl-carrier protein]. Acyl-[acyl-carrier protein] + NADP+ <=> trans-2,3-Dehydroacyl-[acyl-carrier protein] + NADPH + H+ (R01404, EC 1.3.1.10). Catalysed by enoyl-[acyl-carrier protein] reductase I: fabI.
D-Xylose <=> D-Xylulose (R01432, EC 5.3.1.5). Catalysed by xylose isomerase: xylA.
Cob(I)alamin <=> Cobamide coenzyme. ATP + Cob(I)alamin <=> Triphosphate + Cobamide coenzyme (R01492, EC 2.5.1.17). Catalysed by cob(I)alamin adenosyltransferase: cobO.
Deoxycytidine <=> dCMP. dCMP + H2O <=> Deoxycytidine + Orthophosphate (R01664, EC 3.1.3.5). Catalysed by 5'/3'-nucleotidase: surE.
Pyridoxal <=> Pyridoxamine. Pyridoxamine + H2O + Oxygen <=> Pyridoxal + Ammonia + Hydrogen peroxide (R01710, EC 1.4.3.5). Catalysed by pyridoxamine 5'-phosphate oxidase: pdxH.
Pyridoxal <=> Pyridoxine. Pyridoxine + Oxygen <=> Pyridoxal + Hydrogen peroxide (R01711, EC 1.4.3.5). Catalysed by pyridoxamine 5'-phosphate oxidase: pdxH.
(R)-S-Lactoylglutathione <=> (R)-Lactate. (R)-S-Lactoylglutathione + H2O <=> Glutathione + (R)-Lactate (R01736, EC 3.1.2.6). Catalysed by hydroxyacylglutathione hydrolase: gloB (LHFGNBLO_001721), LHFGNBLO_002581.
Imidazole-4-acetaldehyde <=> Imidazole-4-acetate. Imidazole-4-acetaldehyde + NAD+ + H2O <=> Imidazole-4-acetate + NADH + H+ (R04065, EC 1.2.1.3). Catalysed by aldehyde dehydrogenase (NAD+): LHFGNBLO_000650.
N-Methylhistamine <=> Methylimidazole acetaldehyde. N-Methylhistamine + H2O + Oxygen <=> Methylimidazole acetaldehyde + Ammonia + Hydrogen peroxide (R04674, EC 1.4.3.4). Catalysed by monoamine oxidase: LHFGNBLO_001630.
Nicotinamide-beta-riboside <=> Nicotinamide D-ribonucleotide. Nicotinamide D-ribonucleotide + H2O <=> Nicotinamide-beta-riboside + Orthophosphate (R02323, EC 3.1.3.5). Catalysed by 5'/3'-nucleotidase: surE.
Nicotinamide D-ribonucleotide <=> NAD+. NAD+ + H2O <=> AMP + Nicotinamide D-ribonucleotide (R00103, EC 3.6.1.22, 3.6.1.9). Catalysed by NAD+ diphosphatase: nudC; nucleoside triphosphate diphosphatase: mazG.
L-Rhamnose <=> L-Rhamnulose (R02437, EC 5.3.1.14). Catalysed by L-rhamnose isomerase / sugar isomerase: rhaI (LHFGNBLO_000180).
Deoxycytidine <=> Deoxyuridine. Deoxycytidine + H2O <=> Deoxyuridine + Ammonia (R02485, EC 3.5.4.5). Catalysed by cytidine deaminase: cdd.
Deoxyuridine <=> dUMP. dUMP + H2O <=> Deoxyuridine + Orthophosphate (R02102, EC 3.1.3.5). Catalysed by 5'/3'-nucleotidase: surE.
Deoxyuridine <=> Uracil. Deoxyuridine + Orthophosphate <=> Uracil + 2-Deoxy-D-ribose 1-phosphate (R02484, EC 2.4.2.4). Catalysed by thymidine phosphorylase: deoA.
beta-D-Fructose 6-phosphate <=> alpha-D-Glucose 6-phosphate. alpha-D-Glucose 6-phosphate <=> beta-D-Fructose 6-phosphate (R02740, EC 5.3.1.9). Catalysed by glucose-6-phosphate isomerase: pgi.
2-Deoxy-D-ribose 5-phosphate <=> D-Glyceraldehyde 3-phosphate. 2-Deoxy-D-ribose 5-phosphate <=> D-Glyceraldehyde 3-phosphate + Acetaldehyde (R01066, EC 4.1.2.4). Catalysed by deoxyribose-phosphate aldolase: deoC (LHFGNBLO_000651).
2-Deoxy-D-ribose 5-phosphate <=> Deoxyribose. 2-Deoxy-D-ribose 5-phosphate + ADP <=> Deoxyribose + ATP (R02750, EC 2.7.1.15). Catalysed by ribokinase: LHFGNBLO_004861.
3-Oxoacyl-[acyl-carrier protein] <=> (3R)-3-Hydroxyacyl-[acyl-carrier protein]. (3R)-3-Hydroxyacyl-[acyl-carrier protein] + NADP+ <=> 3-Oxoacyl-[acyl-carrier protein] + NADPH + H+ (R02767, EC 1.1.1.100). Catalysed by 3-oxoacyl-[acyl-carrier protein] reductase: LHFGNBLO_004989.
(3R)-3-Hydroxyacyl-[acyl-carrier protein] <=> trans-2,3-Dehydroacyl-[acyl-carrier protein]. (3R)-3-Hydroxyacyl-[acyl-carrier protein] <=> trans-2,3-Dehydroacyl-[acyl-carrier protein] + H2O (R10208, EC 4.2.1.59). Catalysed by 3-hydroxyacyl-[acyl-carrier protein] dehydratase / trans-2-decenoyl-[acyl-carrier protein] isomerase: fabA; 3-hydroxyacyl-[acyl-carrier-protein] dehydratase: fabZ.
UDP-N-acetylmuramoyl-L-alanine <=> UDP-N-acetylmuramoyl-L-alanyl-D-glutamate. ATP + UDP-N-acetylmuramoyl-L-alanine + D-Glutamate <=> ADP + Orthophosphate + UDP-N-acetylmuramoyl-L-alanyl-D-glutamate (R02783, EC 6.3.2.9). Catalysed by UDP-N-acetylmuramoylalanine--D-glutamate ligase: murD (LHFGNBLO_003133).
UDPMurNAc(oyl-L-Ala-D-gamma-Glu-L-Lys-D-Ala-D-Ala) <=> MurAc(oyl-L-Ala-D-gamma-Glu-L-Lys-D-Ala-D-Ala)-diphospho-undecaprenol. UDPMurNAc(oyl-L-Ala-D-gamma-Glu-L-Lys-D-Ala-D-Ala) + di-trans,poly-cis-Undecaprenyl phosphate <=> UMP + MurAc(oyl-L-Ala-D-gamma-Glu-L-Lys-D-Ala-D-Ala)-diphospho-undecaprenol (R05629, EC 2.7.8.13). Catalysed by phospho-N-acetylmuramoyl-pentapeptide-transferase: mraY.
MurAc(oyl-L-Ala-D-gamma-Glu-L-Lys-D-Ala-D-Ala)-diphospho-undecaprenol <=> Undecaprenyl-diphospho-N-acetylmuramoyl-(N-acetylglucosamine)-L-alanyl-gamma-D-glutamyl-L-lysyl-D-alanyl-D-alanine. MurAc(oyl-L-Ala-D-gamma-Glu-L-Lys-D-Ala-D-Ala)-diphospho-undecaprenol + UDP-N-acetyl-alpha-D-glucosamine <=> Undecaprenyl-diphospho-N-acetylmuramoyl-(N-acetylglucosamine)-L-alanyl-gamma-D-glutamyl-L-lysyl-D-alanyl-D-alanine + UDP (R05662, EC 2.4.1.227). Catalysed by UDP-N-acetylglucosamine--N-acetylmuramyl-(pentapeptide) pyrophosphoryl-undecaprenol N-acetylglucosamine transferase: murG.
XTP <=> Xanthosine 5'-phosphate. XTP + H2O <=> Xanthosine 5'-phosphate + Diphosphate (R02720, EC 3.6.1.66). Catalysed by XTP/dITP diphosphohydrolase: rdgB.
5-Hydroxyindoleacetaldehyde <=> Serotonin. Serotonin + H2O + Oxygen <=> 5-Hydroxyindoleacetaldehyde + Ammonia + Hydrogen peroxide (R02908, EC 1.4.3.4). Catalysed by monoamine oxidase: LHFGNBLO_001630.
Pantetheine <=> Pantetheine 4'-phosphate. ATP + Pantetheine <=> ADP + Pantetheine 4'-phosphate (R02971, EC 2.7.1.33). Catalysed by type I pantothenate kinase: coaA.
UDP-N-acetylmuramoyl-L-alanine <=> UDP-N-acetylmuramate. ATP + UDP-N-acetylmuramate + L-Alanine <=> ADP + Orthophosphate + UDP-N-acetylmuramoyl-L-alanine (R03193, EC 6.3.2.8). Catalysed by UDP-N-acetylmuramate--alanine ligase: murC (LHFGNBLO_003136).
4-Trimethylammoniobutanal <=> 4-Trimethylammoniobutanoate. 4-Trimethylammoniobutanal + NAD+ + H2O <=> 4-Trimethylammoniobutanoate + NADH + H+ (R03283, EC 1.2.1.3). Catalysed by aldehyde dehydrogenase (NAD+): LHFGNBLO_000650.
3-Carboxy-cis,cis-muconate <=> 3,4-Dihydroxybenzoate. 3,4-Dihydroxybenzoate + Oxygen <=> 3-Carboxy-cis,cis-muconate (R01631, EC 1.13.11.3). Catalysed by protocatechuate 3,4-dioxygenase, alpha subunit: pcaG (LHFGNBLO_002993); protocatechuate 3,4-dioxygenase, beta subunit: pcaH (LHFGNBLO_002992).
2-Carboxy-2,5-dihydro-5-oxofuran-2-acetate <=> 2-Oxo-2,3-dihydrofuran-5-acetate. 2-Carboxy-2,5-dihydro-5-oxofuran-2-acetate <=> 2-Oxo-2,3-dihydrofuran-5-acetate + CO2 (R03470, EC 4.1.1.44). Catalysed by 4-carboxymuconolactone decarboxylase: pcaC (LHFGNBLO_002991).
3'-AMP <=> Adenosine. 3'-AMP + H2O <=> Adenosine + Orthophosphate (R01562, EC 3.1.3.6). Catalysed by 5'/3'-nucleotidase: surE.
3'-UMP <=> Uridine. 3'-UMP + H2O <=> Uridine + Orthophosphate (R01877, EC 3.1.3.6). Catalysed by 5'/3'-nucleotidase: surE.
Carbamate <=> Carbamoyl phosphate. ATP + Carbamate <=> ADP + Carbamoyl phosphate (R01395, EC 6.3.5.5). Catalysed by carbamoyl-phosphate synthase large subunit: carB; carbamoyl-phosphate synthase small subunit: carA.
L-Selenocysteine <=> L-Alanine + Hydrogen selenide. L-Selenocysteine + Reduced acceptor <=> Hydrogen selenide + L-Alanine + Acceptor (R03599, EC 4.4.1.16). Catalysed by cysteine desulfurase / selenocysteine lyase: LHFGNBLO_004258.
Aminoacetone <=> Methylglyoxal. Aminoacetone + H2O + Oxygen <=> Methylglyoxal + Ammonia + Hydrogen peroxide (R02529, EC 1.4.3.4). Catalysed by monoamine oxidase: LHFGNBLO_001630.
Glutaminyl-tRNA <=> L-Glutamyl-tRNA(Gln). Glutaminyl-tRNA + L-Glutamate + Orthophosphate + ADP <=> L-Glutamyl-tRNA(Gln) + L-Glutamine + ATP + H2O (R03905, EC 6.3.5.7). Catalysed by aspartyl-tRNA(Asn)/glutamyl-tRNA(Gln) amidotransferase subunit A: LHFGNBLO_001878, LHFGNBLO_005087; aspartyl-tRNA(Asn)/glutamyl-tRNA(Gln) amidotransferase subunit B: gatB (LHFGNBLO_003750); aspartyl-tRNA(Asn)/glutamyl-tRNA(Gln) amidotransferase subunit C: gatC (LHFGNBLO_004077).
3'-CMP <=> Cytidine. 3'-CMP + H2O <=> Cytidine + Orthophosphate (R02370, EC 3.1.3.6). Catalysed by 5'/3'-nucleotidase: surE.
3-Hydroxyisovaleryl-CoA <=> 3-Methylcrotonyl-CoA. 3-Hydroxyisovaleryl-CoA <=> 3-Methylcrotonyl-CoA + H2O (R04137, EC 4.2.1.17). Catalysed by enoyl-CoA hydratase: LHFGNBLO_000270; 3-hydroxyacyl-CoA dehydrogenase / enoyl-CoA hydratase / 3-hydroxybutyryl-CoA epimerase: LHFGNBLO_000235.
alpha-D-Galactosyl-(1->4)-beta-D-galactosyl-(1->4)-beta-D-glucosyl-(1<->1)-ceramide <=> Lactosylceramide. alpha-D-Galactosyl-(1->4)-beta-D-galactosyl-(1->4)-beta-D-glucosyl-(1<->1)-ceramide + H2O <=> D-Galactose + Lactosylceramide (R03618, EC 3.2.1.22). Catalysed by alpha-galactosidase: LHFGNBLO_002957.
(2S,3S)-3-Hydroxy-2-methylbutanoyl-CoA <=> 2-Methylacetoacetyl-CoA. (2S,3S)-3-Hydroxy-2-methylbutanoyl-CoA + NAD+ <=> 2-Methylacetoacetyl-CoA + NADH + H+ (R04203, EC 1.1.1.35). Catalysed by 3-hydroxyacyl-CoA dehydrogenase / enoyl-CoA hydratase / 3-hydroxybutyryl-CoA epimerase: LHFGNBLO_000235.
(2S,3S)-3-Hydroxy-2-methylbutanoyl-CoA <=> 2-Methylbut-2-enoyl-CoA. (2S,3S)-3-Hydroxy-2-methylbutanoyl-CoA <=> 2-Methylbut-2-enoyl-CoA + H2O (R04204, EC 4.2.1.17). Catalysed by enoyl-CoA hydratase: LHFGNBLO_000270; 3-hydroxyacyl-CoA dehydrogenase / enoyl-CoA hydratase / 3-hydroxybutyryl-CoA epimerase: LHFGNBLO_000235.
2-Methylbut-2-enoyl-CoA <=> (S)-2-Methylbutanoyl-CoA. (S)-2-Methylbutanoyl-CoA + Acceptor <=> 2-Methylbut-2-enoyl-CoA + Reduced acceptor (R03172, EC 1.3.8.7). Catalysed by acyl-CoA dehydrogenase: LHFGNBLO_000628.
Phenylpropanoate <=> cis-3-(Carboxy-ethyl)-3,5-cyclo-hexadiene-1,2-diol. Phenylpropanoate + Oxygen + NADH + H+ <=> cis-3-(Carboxy-ethyl)-3,5-cyclo-hexadiene-1,2-diol + NAD+ (R06782, EC 1.14.12.19). Catalysed by 3-phenylpropionate/trans-cinnamate dioxygenase ferredoxin component: LHFGNBLO_002498.
5-Hydroxyindoleacetaldehyde <=> 5-Hydroxyindoleacetate. 5-Hydroxyindoleacetaldehyde + NAD+ + H2O <=> 5-Hydroxyindoleacetate + H+ + NADH (R04903, EC 1.2.1.3). Catalysed by aldehyde dehydrogenase (NAD+): LHFGNBLO_000650.
5-Hydroxykynurenamine <=> 4,6-Dihydroxyquinoline. 5-Hydroxykynurenamine + H2O + Oxygen <=> 4,6-Dihydroxyquinoline + Ammonia + Hydrogen peroxide + H2O (R04908, EC 1.4.3.4). Catalysed by monoamine oxidase: LHFGNBLO_001630.
5-Hydroxykynurenamine <=> 5-Hydroxykynurenine. 5-Hydroxykynurenamine + CO2 <=> 5-Hydroxykynurenine (R04909, EC 4.1.1.28). Catalysed by aromatic-L-amino-acid/L-tryptophan decarboxylase: LHFGNBLO_002454, LHFGNBLO_004110.
Se-Methyl-L-selenocysteine <=> Methaneselenol. Se-Methyl-L-selenocysteine + H2O <=> Pyruvate + Ammonia + Methaneselenol (R09366, EC 4.4.1.1). Catalysed by cystathionine gamma-lyase: LHFGNBLO_001014, LHFGNBLO_003125.
Selenohomocysteine <=> L-Selenomethionine. Selenohomocysteine + 5-Methyltetrahydropteroyltri-L-glutamate <=> L-Selenomethionine + Tetrahydropteroyltri-L-glutamate (R09365, EC 2.1.1.13). Catalysed by 5-methyltetrahydrofolate--homocysteine methyltransferase: bmt.
L-Selenomethionine <=> Methaneselenol. L-Selenomethionine + H2O <=> Methaneselenol + Ammonia + 2-Oxobutanoate (R04770, EC 4.4.1.1). Catalysed by cystathionine gamma-lyase: LHFGNBLO_001014, LHFGNBLO_003125.
L-Selenomethionine <=> Selenomethionyl-tRNA(Met). ATP + L-Selenomethionine + tRNA(Met) <=> AMP + Diphosphate + Selenomethionyl-tRNA(Met) (R04773, EC 6.1.1.10). Catalysed by methionyl-tRNA synthetase: metG (LHFGNBLO_003943).
Guanosine 3'-phosphate <=> Guanosine. Guanosine 3'-phosphate + H2O <=> Guanosine + Orthophosphate (R02148, EC 3.1.3.6). Catalysed by 5'/3'-nucleotidase: surE.
trans-3-Chloroacrylic acid <=> trans-3-Chloroallyl aldehyde. trans-3-Chloroallyl aldehyde + H2O <=> trans-3-Chloroacrylic acid + 2 H+ (R05237, EC 1.2.1.3). Catalysed by aldehyde dehydrogenase (NAD+): LHFGNBLO_000650.
trans-3-Chloroallyl aldehyde <=> trans-3-Chloro-2-propene-1-ol. trans-3-Chloro-2-propene-1-ol + NAD+ <=> trans-3-Chloroallyl aldehyde + NADH + H+ (R05233, EC 1.1.1.1). Catalysed by alcohol dehydrogenase: LHFGNBLO_003444; S-(hydroxymethyl)glutathione dehydrogenase / alcohol dehydrogenase: LHFGNBLO_003655; alcohol dehydrogenase, propanol-preferring: adhP.
cis-3-Chloroacrylic acid <=> cis-3-Chloroallyl aldehyde. cis-3-Chloroallyl aldehyde + H2O <=> cis-3-Chloroacrylic acid + 2 H+ (R05238, EC 1.2.1.3). Catalysed by aldehyde dehydrogenase (NAD+): LHFGNBLO_000650.
cis-3-Chloroallyl aldehyde <=> cis-3-Chloro-2-propene-1-ol. cis-3-Chloro-2-propene-1-ol + NAD+ <=> cis-3-Chloroallyl aldehyde + NADH + H+ (R05234, EC 1.1.1.1). Catalysed by alcohol dehydrogenase: LHFGNBLO_003444; S-(hydroxymethyl)glutathione dehydrogenase / alcohol dehydrogenase: LHFGNBLO_003655; alcohol dehydrogenase, propanol-preferring: adhP.
Chloroacetic acid <=> Chloroacetaldehyde. Chloroacetaldehyde + NAD+ + H2O <=> Chloroacetic acid + NADH + H+ (R05286, EC 1.2.1.3). Catalysed by aldehyde dehydrogenase (NAD+): LHFGNBLO_000650.
Chloroacetic acid <=> Glycolate. Chloroacetic acid + H2O <=> Glycolate + Hydrochloric acid (R05287, EC 3.8.1.2). Catalysed by 2-haloacid dehalogenase: LHFGNBLO_005304.
2-Chloromaleylacetate <=> 2-Maleylacetate. 2-Chloromaleylacetate + NADH <=> 2-Maleylacetate + NAD+ + Cl- (R05355, EC 1.3.1.32). Catalysed by maleylacetate reductase: LHFGNBLO_002373.
cis-2-Chloro-4-carboxymethylenebut-2-en-1,4-olide <=> 2-Chloromaleylacetate. cis-2-Chloro-4-carboxymethylenebut-2-en-1,4-olide + H2O <=> 2-Chloromaleylacetate (R05511, EC 3.1.1.45). Catalysed by carboxymethylenebutenolidase: LHFGNBLO_003181.
4-Chlorocatechol <=> 5-Chloro-2-hydroxymuconic semialdehyde. 4-Chlorocatechol + Oxygen <=> 5-Chloro-2-hydroxymuconic semialdehyde (R05406, EC 1.13.11.2). Catalysed by catechol 2,3-dioxygenase: LHFGNBLO_004222.
4-Fluoromuconolactone <=> 2-Maleylacetate. 4-Fluoromuconolactone + H2O <=> 2-Maleylacetate + Hydrofluoric acid (R08121, EC 3.1.1.45). Catalysed by carboxymethylenebutenolidase: LHFGNBLO_003181.
Acyl-[acyl-carrier protein] <=> Acyl phosphate. Acyl-[acyl-carrier protein] + Orthophosphate <=> Acyl phosphate + Acyl-carrier protein (R12240, EC 2.3.1.274). Catalysed by phosphate acyltransferase: plsX (LHFGNBLO_004344).
Acyl-[acyl-carrier protein] + Malonyl-[acyl-carrier protein] <=> 3-Oxoacyl-[acyl-carrier protein] + CO2 + Acyl-carrier protein (R02768, EC 2.3.1.41). Catalysed by 3-oxoacyl-[acyl-carrier-protein] synthase I: fabB.
Magnesium protoporphyrin monomethyl ester + S-Adenosyl-L-methionine + H2O <=> 13(1)-Hydroxy-magnesium-protoporphyrin IX 13-monomethyl ester + 5'-Deoxyadenosine + L-Methionine (R06268, EC 1.21.98.3). Catalysed by anaerobic magnesium-protoporphyrin IX monomethyl ester cyclase: bchE (LHFGNBLO_000868).
13(1)-Hydroxy-magnesium-protoporphyrin IX 13-monomethyl ester + S-Adenosyl-L-methionine <=> 13(1)-Oxo-magnesium-protoporphyrin IX 13-monomethyl ester + 5'-Deoxyadenosine + L-Methionine (R06269, EC 1.21.98.3). Catalysed by anaerobic magnesium-protoporphyrin IX monomethyl ester cyclase: bchE.
13(1)-Oxo-magnesium-protoporphyrin IX 13-monomethyl ester + S-Adenosyl-L-methionine <=> Divinylprotochlorophyllide + 5'-Deoxyadenosine + L-Methionine (R06270, EC 1.21.98.3). Catalysed by anaerobic magnesium-protoporphyrin IX monomethyl ester cyclase: bchE.

[Other genes on the map]
ccoN (LHFGNBLO_005719): cytochrome c oxidase cbb3-type subunit I [K00404; EC 7.1.1.9]
ccoN (LHFGNBLO_006136): cytochrome c oxidase cbb3-type subunit I [K00404; EC 7.1.1.9]
ccoO (LHFGNBLO_005720): cytochrome c oxidase cbb3-type subunit II [K00405]
ccoO (LHFGNBLO_006137): cytochrome c oxidase cbb3-type subunit II [K00405]
ccoP (LHFGNBLO_005722): cytochrome c oxidase cbb3-type subunit III [K00406]
ccoP (LHFGNBLO_006139): cytochrome c oxidase cbb3-type subunit III [K00406]
petA (LHFGNBLO_002483): ubiquinol-cytochrome c reductase iron-sulfur subunit [K00411; EC 7.1.1.8]
LHFGNBLO_002484: cytochrome b N-terminal domain-containing protein [K00412]
atpA (LHFGNBLO_001314): F-type H+/Na+-transporting ATPase subunit alpha [K02111; EC 7.1.2.2, 7.2.2.1]
atpD (LHFGNBLO_001316): F-type H+/Na+-transporting ATPase subunit beta [K02112; EC 7.1.2.2, 7.2.2.1]
LHFGNBLO_001313: F0F1 ATP synthase subunit delta [K02113]
LHFGNBLO_001317: F0F1 ATP synthase subunit epsilon [K02114]
ctaD (LHFGNBLO_005415): cytochrome c oxidase subunit I [K02274; EC 7.1.1.9]
LHFGNBLO_005411: cytochrome c oxidase subunit 3 [K02276; EC 7.1.1.9]
cyoC (LHFGNBLO_000108): cytochrome o ubiquinol oxidase subunit III [K02299]
cyoD (LHFGNBLO_000107): cytochrome o ubiquinol oxidase subunit IV [K02300]
waaF (LHFGNBLO_002630): lipopolysaccharide heptosyltransferase II [K02843; EC 2.4.99.24]
waaF (LHFGNBLO_004685): lipopolysaccharide heptosyltransferase II [K02843; EC 2.4.99.24]
LHFGNBLO_003129: penicillin-binding protein 2 [K03587; EC 3.4.16.4]
pbpC (LHFGNBLO_003054): penicillin-binding protein 1C [K05367; EC 2.4.99.28]
LHFGNBLO_004068: D-alanyl-D-alanine carboxypeptidase [K07258; EC 3.4.16.4]
ctaD (LHFGNBLO_005863): cytochrome c oxidase subunit I+III [K15408; EC 7.1.1.9]

[Modules complete in this genome]
Valine/isoleucine biosynthesis, pyruvate => valine / 2-oxobutanoate => isoleucine (M00019)
Cysteine biosynthesis, serine => cysteine (M00021)
Shikimate pathway, phosphoenolpyruvate + erythrose-4P => chorismate (M00022)
Tryptophan biosynthesis, chorismate => tryptophan (M00023)
Histidine biosynthesis, PRPP => histidine (M00026)
Ornithine biosynthesis, glutamate => ornithine (M00028)
Pyrimidine degradation, uracil => beta-alanine, thymine => 3-aminoisobutanoate (M00046)
De novo purine biosynthesis, PRPP + glutamine => IMP (M00048)
Adenine ribonucleotide biosynthesis, IMP => ADP,ATP (M00049)
Pyrimidine ribonucleotide biosynthesis, UMP => UDP/UTP,CDP/CTP (M00052)
Cytochrome c oxidase, cbb3-type (M00156)
Polyamine biosynthesis, arginine => ornithine => putrescine (M00134)
beta-Oxidation, acyl-CoA synthesis (M00086)
ADP-LDmanHep biosynthesis, sedoheptulose-7P => ADP-LDmanHep (M00064)
Cysteine biosynthesis, homocysteine + serine => cysteine (M00338)
Histidine degradation, histidine => N-formiminoglutamate => glutamate (M00045)
NADH:quinone oxidoreductase, prokaryotes (M00144)
Succinate dehydrogenase, prokaryotes (M00149)
Citrate cycle, first carbon oxidation, oxaloacetate => 2-oxoglutarate (M00010)
Citrate cycle, second carbon oxidation, 2-oxoglutarate => oxaloacetate (M00011)
Glyoxylate cycle (M00012)
Glycolysis, core module involving three-carbon compounds (M00002)
Gluconeogenesis, oxaloacetate => fructose-6P (M00003)
PRPP biosynthesis, ribose-5P => PRPP (M00005)
Glycolysis (Embden-Meyerhof pathway), glucose => pyruvate (M00001)
Pantothenate biosynthesis, valine/L-aspartate => pantothenate (M00119)
Pentose phosphate pathway, non-oxidative phase, fructose-6P => ribose-5P (M00007)
Entner-Doudoroff pathway, glucose-6P => glyceraldehyde-3P + pyruvate (M00008)
Proline biosynthesis, glutamate => proline (M00015)
Lysine biosynthesis, succinyl-DAP pathway, aspartate => lysine (M00016)
Coenzyme A biosynthesis, pantothenate => CoA (M00120)
Biotin biosynthesis, pimeloyl-ACP/CoA => biotin (M00123)
Cytochrome bc1 complex respiratory unit (M00151)
Cytochrome c oxidase, prokaryotes (M00155)
UDP-Glc biosynthesis, Glc => UDP-Glc (M00549)
Galactonate degradation, De Ley-Doudoroff pathway, galactonate => glycerate-3P (M00552)
Betaine biosynthesis, choline => betaine (M00555)
Cytochrome o ubiquinol oxidase (M00417)
Assimilatory nitrate reduction, nitrate => ammonia (M00531)
Isoleucine biosynthesis, threonine => 2-oxobutanoate => isoleucine (M00570)
F-type ATPase, prokaryotes and chloroplasts (M00157)
Leucine biosynthesis, 2-oxoisovalerate => 2-oxoisocaproate (M00432)
Fatty acid biosynthesis, elongation (M00083)
CAM (Crassulacean acid metabolism), light (M00169)
Arginine biosynthesis, ornithine => arginine (M00844)
dTDP-L-Rha biosynthesis, Glc-1P => dTDP-L-Rha (M00793)
Glycogen biosynthesis, glucose-1P => glycogen/starch (M00854)
Lipoic acid biosynthesis, plants and bacteria, octanoyl-ACP => dihydrolipoyl-E2/H (M00881)
Betaine degradation, bacteria, betaine => pyruvate (M00975)
Proline degradation, proline => glutamate (M00970)
UDP-GlcNAc biosynthesis, prokaryotes, Fru-6P => UDP-GlcNAc (M00909)
Ectoine degradation, ectoine => aspartate (M00919)
UDP-MurNAc biosynthesis, Fru-6P => UDP-MurNAc (M00995)
PreQ1 biosynthesis, GTP => 7-Aminomethyl-7-deazaguanine (M00988)
UDP-GlcA/GalA biosynthesis, UDP-Glc => UDP-GlcA => UDP-GalA (M00999)
UDP-Galf biosynthesis, UDP-Glc => UDP-Galf (M01004)
GDP-Man biosynthesis, Fru-6P => GDP-Man (M01000)
GDP-D-Rha biosynthesis, GDP-Man => GDP-D-Rha (M01018)
